Lactobacillus johnsonii DPC 6026 (Tjmoutinho/Lactobacillus): Fatty acid elongation
Organism: Lactobacillus johnsonii DPC 6026
6 reactions and 1 gene.
The model file names no subsystems; reactions are grouped by the subsystem or pathway that their identifiers have in BiGG, VMH, KEGG or MetaCyc, so a group may be only a fragment of its pathway.

1. Hexanoyl-CoA:acetyl-CoA C-acyltransferase, EC 2.3.1.16
   Acetyl-CoA + Hexanoyl-CoA <=> CoA + 3-Oxooctanoyl-CoA  (cytosol)
   Genes: 909954_._3_._peg_._1413

2. Octanoyl-CoA:acetyl-CoA C-acyltransferase, EC 2.3.1.16
   Acetyl-CoA + Octanoyl-CoA <=> CoA + 3-Oxodecanoyl-CoA  (cytosol)
   Genes: 909954_._3_._peg_._1413

3. myristoyl-CoA:acetylCoA C-myristoyltransferase, EC 2.3.1.155, 2.3.1.16
   Acetyl-CoA + Myristoyl-CoA <=> CoA + 3-Oxopalmitoyl-CoA  (cytosol)
   Genes: 909954_._3_._peg_._1413

4. Decanoyl-CoA:acetyl-CoA C-acyltransferase, EC 2.3.1.16
   Acetyl-CoA + Decanoyl-CoA <=> CoA + 3-Oxododecanoyl-CoA  (cytosol)
   Genes: 909954_._3_._peg_._1413

5. butanoyl-CoA:acetyl-CoA C-butanoyltransferase, EC 2.3.1.16, 2.3.1.9
   Acetyl-CoA + Butyryl-CoA <=> CoA + 3-Oxohexanoyl-CoA  (cytosol)
   Genes: 909954_._3_._peg_._1413 or 909954_._3_._peg_._1413

6. Lauroyl-CoA:acetyl-CoA C-acyltransferase, EC 2.3.1.16
   Acetyl-CoA + Lauroyl-CoA <=> CoA + 3-Oxotetradecanoyl-CoA  (cytosol)
   Genes: 909954_._3_._peg_._1413